Path2Models BMID000000141422: Tropane, piperidine and pyridine alkaloid biosynthesis
Organism: Acidovorax ebreus (strain TPSY)
5 reactions and 7 genes.
The model assigns no subsystems; reactions are grouped by the KEGG pathway of their KEGG reaction, so a group may be only a fragment of its pathway. Arrows are two-way because the pipeline did not curate directions.

1. L-Phenylalanine:2-oxoglutarate aminotransferase, EC 2.6.1.1, 2.6.1.24, 2.6.1.42, 2.6.1.5, 2.6.1.57, 2.6.1.58, 2.6.1.60, 2.6.1.7, 2.6.1.9
   2-oxoglutarate + L-phenylalanine <-> keto-phenylpyruvate + L-glutamate  (intracellular)
   Genes: Dtpsy_1635 or Dtpsy_0729 or Dtpsy_2532 or MetaCyc_GHOO_113_MONOMER or MetaCyc_GHOO_1663_MONOMER
   KEGG R00694

2. L-phenylalanine:pyruvate aminotransferase, EC 2.6.1.58
   pyruvate + L-phenylalanine <-> keto-phenylpyruvate + L-alanine zwitterion  (intracellular)
   Genes: Dtpsy_0729 or Dtpsy_1635 or Dtpsy_2532
   KEGG R00692

3. L-lysine carboxy-lyase (cadaverine-forming), EC 4.1.1.18
   H(+) + L-lysinium(1+) <-> CO(2) + cadaverine  (intracellular)
   Genes: MetaCyc_GHOO_2294_MONOMER
   KEGG R00462

4. L-Lysine:NAD+ 6-oxidoreductase (deaminating), EC 1.4.1.18
   H2O + L-lysinium(1+) + NAD(+) <-> H(+) + NADH(2-) + NH4(+) + allysine zwitterion  (intracellular)
   Genes: MetaCyc_GHOO_1877_MONOMER
   KEGG R00446

5. (S)-2-Amino-6-oxohexanoate hydro-lyase (spontaneous), EC 1.4.1.18
   H(+) + H2O + L-1-piperideine-6-carboxylate <-> allysine zwitterion  (intracellular)
   KEGG R02317